Model Exported from COBRA Toolbox (hongzhonglu/yeast_GEM_multi_omics_analysis): Phenylalanine metabolism
Organism: Saccharomyces cerevisiae S288C
5 reactions and 9 genes.

- H+ + NADH + phenylacetaldehyde -> 2-phenylethanol + NAD in the cytoplasm. aldehyde dehydrogenase (2-phenylethanol, NAD), encoded by ADH5 [YBR145W] or SFA1 [YDL168W] or ADH1 [YOL086C].
- H+ + NADH + phenylacetaldehyde -> 2-phenylethanol + NAD in the cytoplasm. aldehyde dehydrogenase (2-phenylethanol, NAD), encoded by ADH4 [YGL256W] or ADH3 [YMR083W].
- H+ + NADPH + phenylacetaldehyde -> 2-phenylethanol + NADP(+) in the cytoplasm. aldehyde dehydrogenase (2-phenylethanol, NADP), encoded by ADH7 [YCR105W] or ADH6 [YMR318C].
- H+ + phenylacetic acid -> 4-hydroxyphenyl acetate in the cytoplasm. R06790, no gene assigned. metabolites observed in metabolomics data (PR #156) | MetaNetX ID curated (PR #220)
- acetyl-CoA + D-phenylalanine -> CoA + N-acetyl-D-phenylalanine in the cytoplasm. D-phenylalanine N-acetyltransferase, encoded by HPA3 [YEL066W] or HPA2 [YPR193C]. New rxns from databases curation (PR #304)